One subsystem of AGORA2 Blautia nov ERR2230116, a genome-scale metabolic model of Blautia nov ERR2230116, version 2.01: 4 reactions and 2 genes.

reaction | equation | compartment | EC | gene rule | PMID
Aminobutyraldehyde Dehydrogenase | 4-Aminobutanal + H2O + NAD+ → 4-Aminobutanoate + 2 H+ + NADH | cytosol | 1.2.1.-, 1.2.1.19, 1.2.1.3 | ERR2230116.contigs.RAST.CDS.2301 | -
4-Aminobutyraldehyde:nad[c]+ oxidoreductase | 4-Aminobutanal + H2O + NADP+ ⇌ 4-Aminobutanoate + 2 H+ + NADPH | cytosol | 1.2.1.3 | ERR2230116.contigs.RAST.CDS.2301 | -
Aspartate 1-Decarboxylase | L-aspartate + H+ → beta-alanine + CO2 | cytosol | 4.1.1.11, 4.1.1.15 | ERR2230116.contigs.RAST.CDS.1993 | -
Beta-Aminopropion Aldehyde:NAD+ Oxidoreductase | beta-Aminopropion aldehyde + H2O + NAD+ → beta-alanine + 2 H+ + NADH | cytosol | - | ERR2230116.contigs.RAST.CDS.2301 | -

Genes: ERR2230116.contigs.RAST.CDS.2301, ERR2230116.contigs.RAST.CDS.1993

Subsystem: Beta-alanine metabolism